One subsystem of 2702.269 (emmamglass/bacterialvaginosis_interactions), a genome-scale metabolic model of Gardnerella vaginalis: 61 reactions and 52 genes.
The model file names no subsystems; reactions are grouped by the subsystem or pathway that their identifiers have in BiGG, VMH, KEGG or MetaCyc, so a group may be only a fragment of its pathway.
Identifiers like gvg:HMPREF0421_20883 are KEGG genes, often of other species, which seem to stand in for this genome's matching genes.

1. 5-carboxyamino-1-(5-phospho-D-ribosyl)imidazole carboxymutase, EC 5.4.99.18
   5'-Phosphoribosyl-4-carboxy-5-aminoimidazole => 5-phosphoribosyl-5-carboxyaminoimidazole + H+  (cytosol)
   Genes: gvg:HMPREF0421_20883

2. 5'-Nucleotidase, EC 3.1.3.5
   AMP + H2O => Adenosine + Phosphate  (cytosol)
   Genes: bih:BIP78_1623

3. N-Ribosyladenine Ribohydrolase, EC 3.2.2.1, 3.2.2.7
   H2O + Adenosine <=> Adenine + beta-D-Ribofuranose  (cytosol)
   Genes: gvg:HMPREF0421_21146 or gvg:HMPREF0421_20900 or gvh:HMPREF9231_1032

4. ADENPRIBOSYLTRAN-RXN, EC 2.4.2.7, 2.4.2.8
   PRPP + Adenine => PPi + AMP + H+  (cytosol)
   Genes: gvg:HMPREF0421_20854 or syf:Synpcc7942_2454 or gvg:HMPREF0421_20441

5. Amp Phosphoribohydrolase, EC 3.2.2.4
   H2O + AMP <=> alpha-D-Ribose 5-phosphate + Adenine  (cytosol)
   Genes: prag:EKN56_03970

6. Inosinase, EC 3.2.2.1, 3.2.2.2
   H2O + Inosine <=> HYXN + beta-D-Ribofuranose  (cytosol)
   Genes: gvg:HMPREF0421_21146 or gvg:HMPREF0421_20900 or gvh:HMPREF9231_1032

7. Hypoxanthine Phosphoribosyltransferase, EC 2.4.2.8
   PRPP + HYXN => PPi + H+ + IMP  (cytosol)
   Genes: gvg:HMPREF0421_20441

8. 5'-AMP nucleotidase, EC 3.1.3.5, 3.1.3.99
   IMP + H2O <=> Inosine + Phosphate  (cytosol)
   Genes: bih:BIP78_1623

9. IMP dehydrogenase, EC 1.1.1.205
   H2O + NAD + IMP <=> NADH + H+ + XMP  (cytosol)
   Genes: gvg:HMPREF0421_20943 or gvg:HMPREF0421_20803

10. Xanthosine 5'-Phosphate Phosphohydrolase, EC 3.1.3.5
   XMP + H2O => Xanthosine + Phosphate  (cytosol)
   Genes: bih:BIP78_1623

11. RXN0-363, EC 3.2.2.1, 3.2.2.8
   H2O + Xanthosine <=> XAN + D-Ribose  (cytosol)
   Genes: gvg:HMPREF0421_21146 or gvg:HMPREF0421_20900 or gvh:HMPREF9231_1032

12. Xmp:Pyrophosphate Phosphoribosyltransferase, EC 2.4.2.22, 2.4.2.8
   PRPP + XAN => PPi + H+ + XMP  (cytosol)
   Genes: gvh:HMPREF9231_0433 or gvg:HMPREF0421_20441

13. Gmp Synthetase, EC 6.3.4.1, 6.3.5.2
   ATP + NH3 + XMP => PPi + AMP + 3 H+ + GMP  (cytosol)
   Genes: gvg:HMPREF0421_20578

14. 5'-AMP nucleotidase, EC 3.1.3.5
   GMP + H2O <=> Guanosine + Phosphate  (cytosol)
   Genes: bih:BIP78_1623

15. Guanosine ribohydrolase, EC 3.2.2.1
   H2O + Guanosine <=> Guanine + beta-D-Ribofuranose  (cytosol)
   Genes: gvg:HMPREF0421_21146 or gvg:HMPREF0421_20900 or gvh:HMPREF9231_1032

16. Diphosphate 5-Phospho-Alpha-D-Ribosyltransferase, EC 2.4.2.22, 2.4.2.7, 2.4.2.8
   PRPP + Guanine => PPi + H+ + GMP  (cytosol)
   Genes: gvg:HMPREF0421_20854 or syf:Synpcc7942_2454 or gvh:HMPREF9231_0433 or gvg:HMPREF0421_20441

17. Guanylate Kinase, EC 2.7.4.8
   ATP + H+ + GMP <=> ADP + GDP  (cytosol)
   Genes: gvg:HMPREF0421_20760

18. GMP synthase, EC 6.3.5.2
   H2O + ATP + L-Glutamine + XMP => PPi + AMP + L-Glutamate + 3 H+ + GMP  (cytosol)
   Genes: gvg:HMPREF0421_20578

19. ADENYLOSUCCINATE-SYNTHASE-RXN, EC 6.3.4.4
   GTP + L-Aspartate + IMP => Phosphate + GDP + 2 H+ + Adenylosuccinate  (cytosol)
   Genes: gvg:HMPREF0421_20055

20. 6-N-(1,2-dicarboxyethyl)AMP AMP-lyase, EC 4.3.2.2
   Adenylosuccinate <=> AMP + Fumarate  (cytosol)
   Genes: gvg:HMPREF0421_20644

21. 6-N-(1,2-Dicarboxyethyl)Amp Amp-Lyase, EC 4.3.2.2
   SAICAR <=> Fumarate + AICAR  (cytosol)
   Genes: gvg:HMPREF0421_20644

22. 10-Formyltetrahydrofolate:5'-phosphoribosyl-5-amino-4-, EC 2.1.2.3
   10-Formyltetrahydrofolate + AICAR <=> FAICAR + Tetrahydrofolate  (cytosol)
   Genes: gvg:HMPREF0421_20852

23. Phosphoribosylglycinamide Formyltransferase, EC 2.1.2.2
   10-Formyltetrahydrofolate + GAR <=> H+ + Tetrahydrofolate + N-Formyl-GAR  (cytosol)
   Genes: gvg:HMPREF0421_20872

24. Phosphoribosylformylglycinamidine Synthase, EC 6.3.5.3
   N-Formyl-GAR + H2O + ATP + L-Glutamine => ADP + Phosphate + L-Glutamate + H+ + 5'-Phosphoribosylformylglycinamidine  (cytosol)
   Genes: gvg:HMPREF0421_20874

25. Phosphoribosylformylglycinamidine Cyclo-Ligase, EC 6.3.3.1
   5'-Phosphoribosylformylglycinamidine + ATP <=> ADP + Phosphate + H+ + AIR  (cytosol)
   Genes: clt:CM240_2724 or gvh:HMPREF9231_0692

26. 5-Amino-1-(5-Phospho-D-Ribosyl)Imidazole:Carbon-Dioxide Ligase (Adp-Forming), EC 6.3.4.18
   H2CO3 + AIR + ATP => 5-phosphoribosyl-5-carboxyaminoimidazole + ADP + Phosphate + 2 H+  (cytosol)
   Genes: gvg:HMPREF0421_20882

27. IMP 1,2-hydrolase (decyclizing), EC 2.1.2.3, 3.5.4.10
   FAICAR => H2O + IMP  (cytosol)
   Genes: gvg:HMPREF0421_20852

28. 2'-Deoxyadenosine 5'-monophosphate phosphohydrolase, EC 3.1.3.5
   dAMP + H2O => Deoxyadenosine + Phosphate  (cytosol)
   Genes: bih:BIP78_1623

29. Adenylate Cyclase, Nucleus, EC 4.6.1.1
   ATP => cAMP + PPi + H+  (cytosol)
   Genes: arp:NIES39_A07050 or ter:Tery_3412 or aba:Acid345_2395 or teh:GKE56_07695

30. Guanylate Cyclase, Nucleus, EC 4.6.1.1, 4.6.1.2
   GTP => cGMP + PPi + H+  (cytosol)
   Genes: arp:NIES39_A07050 or ter:Tery_3412 or aba:Acid345_2395 or teh:GKE56_07695

31. 2'-Deoxyguanosine 5'-diphosphate:oxidized-thioredoxin, EC 1.17.4.1
   GDP + trdrd <=> dGDP + H2O + trdox  (cytosol)
   Genes: gvg:HMPREF0421_21332 or mev:Metev_0772 or gvg:HMPREF0421_21333

32. dATP:pyruvate O2-phosphotransferase, EC 2.7.1.40
   Phosphoenolpyruvate + H+ + dGDP <=> Pyruvate + dGTP  (cytosol)
   Genes: gvg:HMPREF0421_20976

33. GTP:pyruvate 2-O-phosphotransferase, EC 2.7.1.40
   GDP + Phosphoenolpyruvate + H+ <=> Pyruvate + GTP  (cytosol)
   Genes: gvg:HMPREF0421_20976

34. dATP:pyruvate 2-O-phosphotransferase, EC 2.7.1.40
   Phosphoenolpyruvate + H+ + dADP <=> dATP + Pyruvate  (cytosol)
   Genes: gvg:HMPREF0421_20976

35. 2'-Deoxyguanosine 5'-triphosphate diphosphohydrolase, EC 3.6.1.-, 3.6.1.19
   dGTP + H2O => PPi + 2 H+ + dGMP  (cytosol)
   Genes: hadh:FRZ61_49710 or cst:CLOST_0588 or gvg:HMPREF0421_20398

36. 2'-Deoxyguanosine 5'-monophosphate phosphohydrolase, EC 3.1.3.5
   dGMP + H2O => Deoxyguanosine + Phosphate  (cytosol)
   Genes: bih:BIP78_1623

37. dGTP triphosphohydrolase, EC 3.1.5.1
   H2O + dGTP <=> Triphosphate + Deoxyguanosine + H+  (cytosol)
   Genes: gvg:HMPREF0421_20910

38. Dgmp Phosphotransferase, EC 2.7.4.12, 2.7.4.8
   ATP + H+ + dGMP <=> ADP + dGDP  (cytosol)
   Genes: gvg:HMPREF0421_20760

39. 2'-Deoxyadenosine 5'-diphosphate:oxidized-thioredoxin, EC 1.17.4.1
   ADP + trdrd <=> dADP + H2O + trdox  (cytosol)
   Genes: gvg:HMPREF0421_21332 or mev:Metev_0772 or gvg:HMPREF0421_21333

40. Atp:Damp Phosphotransferase, EC 2.7.4.11, 2.7.4.3
   ATP + H+ + dAMP <=> ADP + dADP  (cytosol)
   Genes: gvg:HMPREF0421_21262

41. 1-(5'-Phosphoribosyl)-5-Amino-4-Imidazolecarboxamide:Pyrophosphate Phosphoribosyltransferase, EC 2.4.2.7
   5-Amino-4-imidazolecarboxyamide + PRPP => AICAR + PPi + H+  (cytosol)
   Genes: gvg:HMPREF0421_20854 or syf:Synpcc7942_2454

42. 3.6.4.9-RXN, EC 3.6.1.15, 3.6.1.3, 3.6.1.5
   H2O + ATP => ADP + Phosphate + H+  (cytosol)
   Genes: cben:EG339_12470 or cki:Calkr_2296 or cmq:B840_02390

43. Adp-Ribose Pyrophosphatase, EC 3.6.1.-, 3.6.1.13, 3.6.1.21
   ADPribose + H2O => AMP + 2 H+ + ribose-5-phosphate  (cytosol)
   Genes: abf:AMK58_07700

44. P1,P4-Bis(5'-nucleosyl)-tetraphosphate nucleotidohydrolase, EC 3.6.1.17
   XppppX + H2O => XTP + H+ + XMP  (cytosol)
   Genes: pas:Pars_2202

45. XTP pyrophosphohydrolase, EC 3.6.1.-, 3.6.1.19, 3.6.1.66
   XTP + H2O => PPi + 2 H+ + XMP  (cytosol)
   Genes: hadh:FRZ61_49710 or cst:CLOST_0588 or gvg:HMPREF0421_20398

46. Bis(5'-Nucleosyl)-Tetraphosphatase (Asymmetrical), EC 3.6.1.17
   GppppG + H2O => GTP + H+ + GMP  (cytosol)
   Genes: pas:Pars_2202

47. 2'-Deoxyinosine-5'-triphosphate pyrophosphohydrolase, EC 3.6.1.-, 3.6.1.19
   dITP + H2O => dIMP + PPi + 2 H+  (cytosol)
   Genes: hadh:FRZ61_49710 or cst:CLOST_0588 or gvg:HMPREF0421_20398

48. GTP diphosphohydrolase (diphosphate-forming), EC 3.6.1.19, 3.6.1.8
   H2O + GTP => PPi + 2 H+ + GMP  (cytosol)
   Genes: hadh:FRZ61_49710 or cst:CLOST_0588 or gvg:HMPREF0421_20398

49. Inosine 5'-triphosphate pyrophosphohydrolase, EC 3.6.1.-, 3.6.1.19, 3.6.1.8
   ITP + H2O => PPi + 2 H+ + IMP  (cytosol)
   Genes: hadh:FRZ61_49710 or cst:CLOST_0588 or gvg:HMPREF0421_20398

50. Sulfate Adenylyltransferase, EC 2.7.7.4
   APS + PPi => Sulfate + ATP  (cytosol)
   Genes: azt:TSH58p_03810 or gak:X907_0578 or pmob:HG718_01310 or rpe:RPE_1761 or abq:ABAZ39_06030

51. Adenylylsulfate Kinase, EC 2.7.1.25
   ATP + APS <=> 3-phosphoadenylylsulfate + ADP + H+  (cytosol)
   Genes: azt:TSH58p_03810 or gak:X907_0578 or pmob:HG718_01310 or rpe:RPE_1761 or abq:ABAZ39_06030

52. Adenylokinase, EC 2.7.4.3
   ATP + AMP + H+ <=> 2 ADP  (cytosol)
   Genes: gvg:HMPREF0421_21262

53. Gtp Diphosphokinase, EC 2.7.6.5
   ATP + GTP <=> AMP + 2 H+ + Guanosine 5'-triphosphate,3'-diphosphate  (cytosol)
   Genes: gvg:HMPREF0421_20625 or gvg:HMPREF0421_21112

54. Guanosine-5'-Triphosphate,3'-Diphosphate Pyrophosphatase, EC 3.6.1.11, 3.6.1.40
   Guanosine 5'-triphosphate,3'-diphosphate + H2O => Guanosine 3',5'-bis(diphosphate) + Phosphate + H+  (cytosol)
   Genes: gvg:HMPREF0421_20721

55. Guanosine-3',5'-bis(diphosphate) 3'-pyrophosphohydrolase, EC 3.1.7.2
   H2O + Guanosine 3',5'-bis(diphosphate) => PPi + GDP  (cytosol)
   Genes: gvg:HMPREF0421_20625

56. Phosphoribosylaminoimidazole-Succinocarboxamide Synthetase, EC 6.3.2.6
   ATP + L-Aspartate + 5'-Phosphoribosyl-4-carboxy-5-aminoimidazole => SAICAR + ADP + Phosphate + 2 H+  (cytosol)
   Genes: gvg:HMPREF0421_20873

57. Glutamine Ribosylpyrophosphate 5-Phosphate Amidotransferase, EC 2.4.2.14
   H2O + L-Glutamine + PRPP => PPi + L-Glutamate + H+ + 5-Phosphoribosylamine  (cytosol)
   Genes: gvg:HMPREF0421_20875

58. Phosphoribosylglycinamide Synthetase, EC 6.3.4.13
   5-Phosphoribosylamine + ATP + Glycine => GAR + ADP + Phosphate + H+  (cytosol)
   Genes: gvg:HMPREF0421_20877

59. APS:ATP adenylyltransferase, EC 2.7.7.53
   ATP + APS => Sulfate + H+ + AppppA  (cytosol)
   Genes: cef:CE0265

60. P1,P4-Bis(5'-Adenosyl)-Tetraphosphate Adenylohydrolase, EC 3.6.1.17, 3.6.1.61
   AppppA + H2O <=> ATP + AMP + H+  (cytosol)
   Genes: pas:Pars_2202

61. ADP:ATP adenylyltransferase, EC 2.7.7.53
   ATP + ADP => Phosphate + H+ + AppppA  (cytosol)
   Genes: cef:CE0265

Genes: gvg:HMPREF0421_20883, bih:BIP78_1623, gvg:HMPREF0421_20943, gvg:HMPREF0421_20803, arp:NIES39_A07050, ter:Tery_3412, aba:Acid345_2395, teh:GKE56_07695, gvg:HMPREF0421_21146, gvg:HMPREF0421_20900, gvh:HMPREF9231_1032, gvg:HMPREF0421_20882, gvg:HMPREF0421_21332, mev:Metev_0772, gvg:HMPREF0421_21333, gvg:HMPREF0421_20854, syf:Synpcc7942_2454, gvg:HMPREF0421_20441, gvh:HMPREF9231_0433, cben:EG339_12470, cki:Calkr_2296, cmq:B840_02390, abf:AMK58_07700, gvg:HMPREF0421_20852, pas:Pars_2202, hadh:FRZ61_49710, cst:CLOST_0588, gvg:HMPREF0421_20398, gvg:HMPREF0421_20976, azt:TSH58p_03810, gak:X907_0578, pmob:HG718_01310, rpe:RPE_1761, abq:ABAZ39_06030, gvg:HMPREF0421_20721, gvg:HMPREF0421_20877, gvg:HMPREF0421_21262, clt:CM240_2724, gvh:HMPREF9231_0692, gvg:HMPREF0421_20910, gvg:HMPREF0421_20625, gvg:HMPREF0421_21112, prag:EKN56_03970, gvg:HMPREF0421_20578, gvg:HMPREF0421_20873, gvg:HMPREF0421_20874, gvg:HMPREF0421_20872, gvg:HMPREF0421_20875, cef:CE0265, gvg:HMPREF0421_20644, gvg:HMPREF0421_20760, gvg:HMPREF0421_20055

Subsystem: Purine metabolism